A KEGG organism pathway
Organism: Listeria monocytogenes serotype 4b LL195 (Prokaryotes > Bacteria > Bacilli > Listeria)
The steps and any description are KEGG's general ones. This genome's genes are matched to them by orthology.

## Genes
* icd (BN389_15910): Isocitrate dehydrogenase [NADP] [K00031; EC 1.1.1.42]
* BN389_00110: Mevalonate kinase [K00869; EC 2.7.1.36]
* kat (BN389_27650): Catalase [K03781; EC 1.11.1.6]
* sodA (BN389_14650): Superoxide dismutase [Mn] [K04564; EC 1.15.1.1]

This pathway is Peroxisome - Listeria monocytogenes serotype 4b LL195.
KEGG pathway lmog04146
Class: Cellular Processes > Transport and catabolism

Peroxisomes are essential organelles that play a key role in redox signalling and lipid homeostasis. They contribute to many crucial metabolic processes such as fatty acid oxidation, biosynthesis of ether lipids and free radical detoxification. The biogenesis of peroxisomes starts with the early peroxins PEX3, PEX16 and PEX19 and proceeds via several steps. The import of membrane proteins into peroxisomes needs PEX19 for recognition, targeting and insertion via docking at PEX3. Matrix proteins in the cytosol are recognized by peroxisomal targeting signals (PTS) and transported to the docking complex at the peroxisomal membrane. Peroxisomes' deficiencies lead to severe and often fatal inherited peroxisomal disorders (PD). PDs are usually classified in two groups. The first group is disorders of peroxisome biogenesis which include Zellweger syndrome, and the second group is single peroxisomal enzyme deficiencies.
